Pathway: Degradation of aromatic compounds - Cereibacter sphaeroides ATCC 17025
KEGG pathway rsq01220
Organism: Cereibacter sphaeroides ATCC 17025 (Prokaryotes > Bacteria > Alphaproteobacteria > Cereibacter)
Projected from a reference pathway through KEGG orthologs, so not all of it need apply to this organism.
Class: Pathway map

Reactions
* trans-Cinnamate => cis-3-(3-Carboxyethenyl)-3,5-cyclohexadiene-1,2-diol. trans-Cinnamate + Oxygen + NADH + H+ <=> cis-3-(3-Carboxyethenyl)-3,5-cyclohexadiene-1,2-diol + NAD+ (R06783, EC 1.14.12.19). Catalysed by 3-phenylpropionate/trans-cinnamate dioxygenase ferredoxin reductase component: Rsph17025_3006.
* 2-Oxo-2,3-dihydrofuran-5-acetate => 3-Oxoadipate. 2-Oxo-2,3-dihydrofuran-5-acetate + H2O <=> 3-Oxoadipate (R02991, EC 3.1.1.24). Catalysed by 3-oxoadipate enol-lactonase: Rsph17025_2245.
* 2-Carboxy-2,5-dihydro-5-oxofuran-2-acetate => 2-Oxo-2,3-dihydrofuran-5-acetate. 2-Carboxy-2,5-dihydro-5-oxofuran-2-acetate <=> 2-Oxo-2,3-dihydrofuran-5-acetate + CO2 (R03470, EC 4.1.1.44). Catalysed by 4-carboxymuconolactone decarboxylase: Rsph17025_1996.
* Phenol => 4-Hydroxybenzoate. 4-Hydroxybenzoate <=> Phenol + CO2 (R01238, EC 4.1.1.61). Catalysed by flavin prenyltransferase: Rsph17025_2389.
* Phenylpropanoate => cis-3-(Carboxy-ethyl)-3,5-cyclo-hexadiene-1,2-diol. Phenylpropanoate + Oxygen + NADH + H+ <=> cis-3-(Carboxy-ethyl)-3,5-cyclo-hexadiene-1,2-diol + NAD+ (R06782, EC 1.14.12.19). Catalysed by 3-phenylpropionate/trans-cinnamate dioxygenase ferredoxin reductase component: Rsph17025_3006.
* 1-Hydroxymethylnaphthalene => 1-Naphthaldehyde. 1-Hydroxymethylnaphthalene + NAD+ <=> 1-Naphthaldehyde + NADH + H+ (R06917, EC 1.1.1.1). Catalysed by S-(hydroxymethyl)glutathione dehydrogenase / alcohol dehydrogenase: Rsph17025_1947.
* (2-Naphthyl)methanol => 2-Naphthaldehyde. (2-Naphthyl)methanol + NAD+ <=> 2-Naphthaldehyde + NADH + H+ (R06927, EC 1.1.1.1). Catalysed by S-(hydroxymethyl)glutathione dehydrogenase / alcohol dehydrogenase: Rsph17025_1947.
